Fatty acid metabolism - Renibacterium salmoninarum
KEGG pathway rsa01212
Organism: Renibacterium salmoninarum (Prokaryotes > Bacteria > Actinomycetota > Renibacterium)
Projected from a reference pathway through KEGG orthologs, so not all of it need apply to this organism.
Class: Pathway map

beta-Oxidation (module M00087, complete in this genome):
1. Palmitoyl-CoA => trans-Hexadec-2-enoyl-CoA. Palmitoyl-CoA + FAD <=> trans-Hexadec-2-enoyl-CoA + FADH2 (R01279, EC 1.3.3.6, 1.3.8.8). Catalysed by acyl-CoA oxidase: RSal33209_2074; long-chain-acyl-CoA dehydrogenase: RSal33209_2142.
2. trans-Hexadec-2-enoyl-CoA <=> (S)-3-Hydroxyhexadecanoyl-CoA. (S)-3-Hydroxyhexadecanoyl-CoA <=> trans-Hexadec-2-enoyl-CoA + H2O (R04738, EC 4.2.1.17). Catalysed by enoyl-CoA hydratase: RSal33209_1848; 3-hydroxyacyl-CoA dehydrogenase / enoyl-CoA hydratase / 3-hydroxybutyryl-CoA epimerase: RSal33209_3440.
3. (S)-3-Hydroxyhexadecanoyl-CoA <=> 3-Oxopalmitoyl-CoA. (S)-3-Hydroxyhexadecanoyl-CoA + NAD+ <=> 3-Oxopalmitoyl-CoA + NADH + H+ (R04737, EC 1.1.1.35). Catalysed by 3-hydroxyacyl-CoA dehydrogenase: RSal33209_1555; 3-hydroxyacyl-CoA dehydrogenase / enoyl-CoA hydratase / 3-hydroxybutyryl-CoA epimerase: RSal33209_3440.
4. 3-Oxopalmitoyl-CoA <=> Tetradecanoyl-CoA + Acetyl-CoA. Tetradecanoyl-CoA + Acetyl-CoA <=> CoA + 3-Oxopalmitoyl-CoA (R03991, EC 2.3.1.16). Catalysed by acetyl-CoA acyltransferase: RSal33209_2384.
5. Tetradecanoyl-CoA => trans-Tetradec-2-enoyl-CoA. Tetradecanoyl-CoA + FAD <=> trans-Tetradec-2-enoyl-CoA + FADH2 (R03990, EC 1.3.3.6, 1.3.8.8). Catalysed by acyl-CoA oxidase: RSal33209_2074; long-chain-acyl-CoA dehydrogenase: RSal33209_2142.
6. trans-Tetradec-2-enoyl-CoA <=> (S)-3-Hydroxytetradecanoyl-CoA. (S)-3-Hydroxytetradecanoyl-CoA <=> trans-Tetradec-2-enoyl-CoA + H2O (R04740, EC 4.2.1.17). Catalysed by enoyl-CoA hydratase: RSal33209_1848; 3-hydroxyacyl-CoA dehydrogenase / enoyl-CoA hydratase / 3-hydroxybutyryl-CoA epimerase: RSal33209_3440.
7. (S)-3-Hydroxytetradecanoyl-CoA <=> 3-Oxotetradecanoyl-CoA. (S)-3-Hydroxytetradecanoyl-CoA + NAD+ <=> 3-Oxotetradecanoyl-CoA + NADH (R04739, EC 1.1.1.35). Catalysed by 3-hydroxyacyl-CoA dehydrogenase: RSal33209_1555; 3-hydroxyacyl-CoA dehydrogenase / enoyl-CoA hydratase / 3-hydroxybutyryl-CoA epimerase: RSal33209_3440.
8. 3-Oxotetradecanoyl-CoA <=> Lauroyl-CoA + Acetyl-CoA. Lauroyl-CoA + Acetyl-CoA <=> CoA + 3-Oxotetradecanoyl-CoA (R03858, EC 2.3.1.16). Catalysed by acetyl-CoA acyltransferase: RSal33209_2384.
9. Lauroyl-CoA => 2-trans-Dodecenoyl-CoA. Lauroyl-CoA + FAD <=> 2-trans-Dodecenoyl-CoA + FADH2 (R03857, EC 1.3.3.6, 1.3.8.8). Catalysed by acyl-CoA oxidase: RSal33209_2074; long-chain-acyl-CoA dehydrogenase: RSal33209_2142.
10. 2-trans-Dodecenoyl-CoA <=> (S)-3-Hydroxydodecanoyl-CoA. (S)-3-Hydroxydodecanoyl-CoA <=> 2-trans-Dodecenoyl-CoA + H2O (R04170, EC 4.2.1.17). Catalysed by enoyl-CoA hydratase: RSal33209_1848; 3-hydroxyacyl-CoA dehydrogenase / enoyl-CoA hydratase / 3-hydroxybutyryl-CoA epimerase: RSal33209_3440.
11. (S)-3-Hydroxydodecanoyl-CoA <=> 3-Oxododecanoyl-CoA. (S)-3-Hydroxydodecanoyl-CoA + NAD+ <=> 3-Oxododecanoyl-CoA + NADH + H+ (R04741, EC 1.1.1.35). Catalysed by 3-hydroxyacyl-CoA dehydrogenase: RSal33209_1555; 3-hydroxyacyl-CoA dehydrogenase / enoyl-CoA hydratase / 3-hydroxybutyryl-CoA epimerase: RSal33209_3440.
12. 3-Oxododecanoyl-CoA <=> Decanoyl-CoA + Acetyl-CoA. Decanoyl-CoA + Acetyl-CoA <=> CoA + 3-Oxododecanoyl-CoA (R04742, EC 2.3.1.16). Catalysed by acetyl-CoA acyltransferase: RSal33209_2384.
13. Decanoyl-CoA => trans-Dec-2-enoyl-CoA. Decanoyl-CoA + FAD <=> trans-Dec-2-enoyl-CoA + FADH2 (R04754, EC 1.3.3.6, 1.3.8.8). Catalysed by acyl-CoA oxidase: RSal33209_2074; long-chain-acyl-CoA dehydrogenase: RSal33209_2142.
14. trans-Dec-2-enoyl-CoA <=> (S)-Hydroxydecanoyl-CoA. (S)-Hydroxydecanoyl-CoA <=> trans-Dec-2-enoyl-CoA + H2O (R04744, EC 4.2.1.17). Catalysed by enoyl-CoA hydratase: RSal33209_1848; 3-hydroxyacyl-CoA dehydrogenase / enoyl-CoA hydratase / 3-hydroxybutyryl-CoA epimerase: RSal33209_3440.
15. (S)-Hydroxydecanoyl-CoA <=> 3-Oxodecanoyl-CoA. (S)-Hydroxydecanoyl-CoA + NAD+ <=> 3-Oxodecanoyl-CoA + NADH + H+ (R04743, EC 1.1.1.35). Catalysed by 3-hydroxyacyl-CoA dehydrogenase: RSal33209_1555.
16. 3-Oxodecanoyl-CoA <=> Octanoyl-CoA + Acetyl-CoA. Octanoyl-CoA + Acetyl-CoA <=> CoA + 3-Oxodecanoyl-CoA (R03778, EC 2.3.1.16). Catalysed by acetyl-CoA acyltransferase: RSal33209_2384.
17. Octanoyl-CoA => trans-Oct-2-enoyl-CoA. Octanoyl-CoA + FAD <=> trans-Oct-2-enoyl-CoA + FADH2 (R03777, EC 1.3.3.6, 1.3.8.8). Catalysed by acyl-CoA oxidase: RSal33209_2074; long-chain-acyl-CoA dehydrogenase: RSal33209_2142.
18. trans-Oct-2-enoyl-CoA <=> (S)-3-Hydroxyoctanoyl-CoA. (S)-3-Hydroxyoctanoyl-CoA <=> trans-Oct-2-enoyl-CoA + H2O (R04746, EC 4.2.1.17). Catalysed by enoyl-CoA hydratase: RSal33209_1848; 3-hydroxyacyl-CoA dehydrogenase / enoyl-CoA hydratase / 3-hydroxybutyryl-CoA epimerase: RSal33209_3440.
19. (S)-3-Hydroxyoctanoyl-CoA <=> 3-Oxooctanoyl-CoA. (S)-3-Hydroxyoctanoyl-CoA + NAD+ <=> 3-Oxooctanoyl-CoA + NADH + H+ (R04745, EC 1.1.1.35). Catalysed by 3-hydroxyacyl-CoA dehydrogenase: RSal33209_1555; 3-hydroxyacyl-CoA dehydrogenase / enoyl-CoA hydratase / 3-hydroxybutyryl-CoA epimerase: RSal33209_3440.
20. 3-Oxooctanoyl-CoA <=> Hexanoyl-CoA + Acetyl-CoA. Hexanoyl-CoA + Acetyl-CoA <=> CoA + 3-Oxooctanoyl-CoA (R04747, EC 2.3.1.16). Catalysed by acetyl-CoA acyltransferase: RSal33209_2384.
21. Hexanoyl-CoA => trans-Hex-2-enoyl-CoA. Hexanoyl-CoA + FAD <=> trans-Hex-2-enoyl-CoA + FADH2 (R04751, EC 1.3.3.6, 1.3.8.8). Catalysed by acyl-CoA oxidase: RSal33209_2074; long-chain-acyl-CoA dehydrogenase: RSal33209_2142.
22. trans-Hex-2-enoyl-CoA <=> (S)-Hydroxyhexanoyl-CoA. (S)-Hydroxyhexanoyl-CoA <=> trans-Hex-2-enoyl-CoA + H2O (R04749, EC 4.2.1.17). Catalysed by enoyl-CoA hydratase: RSal33209_1848; 3-hydroxyacyl-CoA dehydrogenase / enoyl-CoA hydratase / 3-hydroxybutyryl-CoA epimerase: RSal33209_3440.
23. (S)-Hydroxyhexanoyl-CoA <=> 3-Oxohexanoyl-CoA. (S)-Hydroxyhexanoyl-CoA + NAD+ <=> 3-Oxohexanoyl-CoA + NADH + H+ (R04748, EC 1.1.1.35). Catalysed by 3-hydroxyacyl-CoA dehydrogenase: RSal33209_1555; 3-hydroxyacyl-CoA dehydrogenase / enoyl-CoA hydratase / 3-hydroxybutyryl-CoA epimerase: RSal33209_3440.
24. 3-Oxohexanoyl-CoA <=> Butanoyl-CoA + Acetyl-CoA. Acetyl-CoA + Butanoyl-CoA <=> CoA + 3-Oxohexanoyl-CoA (R01177, EC 2.3.1.16, 2.3.1.9). Catalysed by acetyl-CoA C-acetyltransferase: RSal33209_2072, RSal33209_2109, RSal33209_2196, RSal33209_3441; acetyl-CoA acyltransferase: RSal33209_2384.
25. Butanoyl-CoA <=> Crotonoyl-CoA. Butanoyl-CoA + FAD <=> FADH2 + Crotonoyl-CoA (R01175, EC 1.3.3.6). Catalysed by acyl-CoA oxidase: RSal33209_2074.
26. Crotonoyl-CoA <=> (S)-3-Hydroxybutanoyl-CoA. (S)-3-Hydroxybutanoyl-CoA <=> Crotonoyl-CoA + H2O (R03026, EC 4.2.1.17). Catalysed by enoyl-CoA hydratase: RSal33209_1848; 3-hydroxyacyl-CoA dehydrogenase / enoyl-CoA hydratase / 3-hydroxybutyryl-CoA epimerase: RSal33209_3440.
27. (S)-3-Hydroxybutanoyl-CoA <=> Acetoacetyl-CoA. (S)-3-Hydroxybutanoyl-CoA + NAD+ <=> Acetoacetyl-CoA + NADH + H+ (R01975, EC 1.1.1.35). Catalysed by 3-hydroxyacyl-CoA dehydrogenase: RSal33209_1555; 3-hydroxyacyl-CoA dehydrogenase / enoyl-CoA hydratase / 3-hydroxybutyryl-CoA epimerase: RSal33209_3440.
28. Acetoacetyl-CoA <=> Acetyl-CoA. 2 Acetyl-CoA <=> CoA + Acetoacetyl-CoA (R00238, EC 2.3.1.16, 2.3.1.9). Catalysed by acetyl-CoA C-acetyltransferase: RSal33209_2072, RSal33209_2109, RSal33209_2196, RSal33209_3441; acetyl-CoA acyltransferase: RSal33209_2384.

Fatty acid biosynthesis, initiation (module M00082, partly present):
1. Acetyl-CoA => Malonyl-CoA. ATP + Acetyl-CoA + HCO3- <=> ADP + Orthophosphate + Malonyl-CoA (R00742, EC 6.4.1.2). Catalysed by acetyl-CoA/propionyl-CoA/long-chain acyl-CoA carboxylase, biotin carboxylase, biotin carboxyl carrier protein: RSal33209_2957.
2. Malonyl-CoA => Malonyl-[acyl-carrier protein]. Malonyl-CoA + Acyl-carrier protein <=> CoA + Malonyl-[acyl-carrier protein] (R01626, EC 2.3.1.39). Catalysed by [acyl-carrier-protein] S-malonyltransferase: RSal33209_1102.
3. From the substrate of step 1: Acetyl-CoA => Acetyl-[acyl-carrier protein]. Reaction R01624. No gene is listed for this step.
4. Acetyl-[acyl-carrier protein] + Malonyl-[acyl-carrier protein] => Acetoacetyl-[acp]. Acetyl-[acyl-carrier protein] + Malonyl-[acyl-carrier protein] <=> Acetoacetyl-[acp] + CO2 + Acyl-carrier protein (R04355, EC 2.3.1.179). Catalysed by 3-oxoacyl-[acyl-carrier-protein] synthase II: RSal33209_1099, RSal33209_3095.
Alternative to steps 3-4: Acetyl-CoA + Malonyl-[acyl-carrier protein] => Acetoacetyl-[acp]. Acetyl-CoA + Malonyl-[acyl-carrier protein] <=> Acetoacetyl-[acp] + CoA + CO2 (R10707, EC 2.3.1.180). Catalysed by 3-oxoacyl-[acyl-carrier-protein] synthase III: RSal33209_0082, RSal33209_0083, RSal33209_1101.

Further reactions:
Acetoacetyl-[acp] => (3R)-3-Hydroxybutanoyl-[acyl-carrier protein]. (3R)-3-Hydroxybutanoyl-[acyl-carrier protein] + NADP+ <=> Acetoacetyl-[acp] + NADPH + H+ (R04533, EC 1.1.1.100). Catalysed by 3-oxoacyl-[acyl-carrier protein] reductase: RSal33209_2071, RSal33209_2097, RSal33209_2098, RSal33209_2130, RSal33209_3061.
Butyryl-[acp] + Malonyl-[acyl-carrier protein] => 3-Oxohexanoyl-[acp]. Butyryl-[acp] + Malonyl-[acyl-carrier protein] <=> 3-Oxohexanoyl-[acp] + CO2 + Acyl-carrier protein (R04952, EC 2.3.1.179). Catalysed by 3-oxoacyl-[acyl-carrier-protein] synthase II: RSal33209_1099, RSal33209_3095.
3-Oxohexanoyl-[acp] => (3R)-3-Hydroxyhexanoyl-[acyl-carrier protein]. (3R)-3-Hydroxyhexanoyl-[acyl-carrier protein] + NADP+ <=> 3-Oxohexanoyl-[acp] + NADPH + H+ (R04953, EC 1.1.1.100). Catalysed by 3-oxoacyl-[acyl-carrier protein] reductase: RSal33209_2071, RSal33209_2097, RSal33209_2098, RSal33209_2130, RSal33209_3061.
Hexanoyl-[acp] + Malonyl-[acyl-carrier protein] => 3-Oxooctanoyl-[acp]. Hexanoyl-[acp] + Malonyl-[acyl-carrier protein] <=> 3-Oxooctanoyl-[acp] + CO2 + Acyl-carrier protein (R04957, EC 2.3.1.179). Catalysed by 3-oxoacyl-[acyl-carrier-protein] synthase II: RSal33209_1099, RSal33209_3095.
3-Oxooctanoyl-[acp] => (3R)-3-Hydroxyoctanoyl-[acyl-carrier protein]. (3R)-3-Hydroxyoctanoyl-[acyl-carrier protein] + NADP+ <=> 3-Oxooctanoyl-[acp] + NADPH + H+ (R04536, EC 1.1.1.100). Catalysed by 3-oxoacyl-[acyl-carrier protein] reductase: RSal33209_2071, RSal33209_2097, RSal33209_2098, RSal33209_2130, RSal33209_3061.
Octanoyl-[acp] + Malonyl-[acyl-carrier protein] => 3-Oxodecanoyl-[acp]. Octanoyl-[acp] + Malonyl-[acyl-carrier protein] <=> 3-Oxodecanoyl-[acp] + CO2 + Acyl-carrier protein (R04960, EC 2.3.1.179). Catalysed by 3-oxoacyl-[acyl-carrier-protein] synthase II: RSal33209_1099, RSal33209_3095.
3-Oxodecanoyl-[acp] => (3R)-3-Hydroxydecanoyl-[acyl-carrier protein]. (3R)-3-Hydroxydecanoyl-[acyl-carrier protein] + NADP+ <=> 3-Oxodecanoyl-[acp] + NADPH (R04534, EC 1.1.1.100). Catalysed by 3-oxoacyl-[acyl-carrier protein] reductase: RSal33209_2071, RSal33209_2097, RSal33209_2098, RSal33209_2130, RSal33209_3061.
Decanoyl-[acp] + Malonyl-[acyl-carrier protein] => 3-Oxododecanoyl-[acp]. Decanoyl-[acp] + Malonyl-[acyl-carrier protein] <=> 3-Oxododecanoyl-[acp] + CO2 + Acyl-carrier protein (R04963, EC 2.3.1.179). Catalysed by 3-oxoacyl-[acyl-carrier-protein] synthase II: RSal33209_1099, RSal33209_3095.
3-Oxododecanoyl-[acp] => (3R)-3-Hydroxydodecanoyl-[acyl-carrier protein]. (3R)-3-Hydroxydodecanoyl-[acyl-carrier protein] + NADP+ <=> 3-Oxododecanoyl-[acp] + NADPH + H+ (R04964, EC 1.1.1.100). Catalysed by 3-oxoacyl-[acyl-carrier protein] reductase: RSal33209_2071, RSal33209_2097, RSal33209_2098, RSal33209_2130, RSal33209_3061.
Dodecanoyl-[acyl-carrier protein] + Malonyl-[acyl-carrier protein] => 3-Oxotetradecanoyl-[acp]. Dodecanoyl-[acyl-carrier protein] + Malonyl-[acyl-carrier protein] <=> 3-Oxotetradecanoyl-[acp] + CO2 + Acyl-carrier protein (R04726, EC 2.3.1.179). Catalysed by 3-oxoacyl-[acyl-carrier-protein] synthase II: RSal33209_1099, RSal33209_3095.
3-Oxotetradecanoyl-[acp] => (3R)-3-Hydroxytetradecanoyl-[acyl-carrier protein]. (3R)-3-Hydroxytetradecanoyl-[acyl-carrier protein] + NADP+ <=> 3-Oxotetradecanoyl-[acp] + NADPH + H+ (R04566, EC 1.1.1.100). Catalysed by 3-oxoacyl-[acyl-carrier protein] reductase: RSal33209_2071, RSal33209_2097, RSal33209_2098, RSal33209_2130, RSal33209_3061.
Tetradecanoyl-[acp] + Malonyl-[acyl-carrier protein] => 3-Oxohexadecanoyl-[acp]. Tetradecanoyl-[acp] + Malonyl-[acyl-carrier protein] <=> 3-Oxohexadecanoyl-[acp] + CO2 + Acyl-carrier protein (R04968, EC 2.3.1.179). Catalysed by 3-oxoacyl-[acyl-carrier-protein] synthase II: RSal33209_1099, RSal33209_3095.
3-Oxohexadecanoyl-[acp] => (3R)-3-Hydroxypalmitoyl-[acyl-carrier protein]. (3R)-3-Hydroxypalmitoyl-[acyl-carrier protein] + NADP+ <=> 3-Oxohexadecanoyl-[acp] + NADPH + H+ (R04543, EC 1.1.1.100). Catalysed by 3-oxoacyl-[acyl-carrier protein] reductase: RSal33209_2071, RSal33209_2097, RSal33209_2098, RSal33209_2130, RSal33209_3061.
(6Z,9Z,12Z,15Z,18Z,21Z)-Tetracosahexaenoyl-CoA => (2E,6Z,9Z,12Z,15Z,18Z,21Z)-Tetracosaheptaenoyl-CoA. (6Z,9Z,12Z,15Z,18Z,21Z)-Tetracosahexaenoyl-CoA + Oxygen <=> (2E,6Z,9Z,12Z,15Z,18Z,21Z)-Tetracosaheptaenoyl-CoA + Hydrogen peroxide (R07934, EC 1.3.3.6). Catalysed by acyl-CoA oxidase: RSal33209_2074.
(6Z,9Z,12Z,15Z,18Z)-Tetracosapentaenoyl-CoA => (2E,6Z,9Z,12Z,15Z,18Z)-Tetracosahexaenoyl-CoA. (6Z,9Z,12Z,15Z,18Z)-Tetracosapentaenoyl-CoA + Oxygen <=> (2E,6Z,9Z,12Z,15Z,18Z)-Tetracosahexaenoyl-CoA + Hydrogen peroxide (R07950, EC 1.3.3.6). Catalysed by acyl-CoA oxidase: RSal33209_2074.
Hexadecanoic acid => Palmitoyl-CoA. ATP + Hexadecanoic acid + CoA <=> AMP + Palmitoyl-CoA + Diphosphate (R01280, EC 6.2.1.3). Catalysed by long-chain-fatty-acid---CoA ligase: RSal33209_0755, RSal33209_2519, RSal33209_3006, RSal33209_3233.
Hexadecanoyl-[acp] => 3-Oxostearoyl-[acp]. Hexadecanoyl-[acp] + Malonyl-[acyl-carrier protein] <=> 3-Oxostearoyl-[acp] + Acyl-carrier protein + CO2 (R07762, EC 2.3.1.179). Catalysed by 3-oxoacyl-[acyl-carrier-protein] synthase II: RSal33209_1099, RSal33209_3095.
3-Oxostearoyl-[acp] => (3R)-3-Hydroxyoctadecanoyl-[acyl-carrier protein]. 3-Oxostearoyl-[acp] + NADPH + H+ <=> (3R)-3-Hydroxyoctadecanoyl-[acyl-carrier protein] + NADP+ (R07763, EC 1.1.1.100). Catalysed by 3-oxoacyl-[acyl-carrier protein] reductase: RSal33209_2071, RSal33209_2097, RSal33209_2098, RSal33209_2130, RSal33209_3061.
Links Stearoyl-CoA and Oleoyl-CoA. Stearoyl-CoA + 2 Ferrocytochrome b5 + Oxygen + 2 H+ <=> Oleoyl-CoA + 2 Ferricytochrome b5 + 2 H2O (R02222, EC 1.14.19.1). Catalysed by stearoyl-CoA desaturase (Delta-9 desaturase): RSal33209_0894.

Modules complete in this genome:
beta-Oxidation, acyl-CoA synthesis (M00086)
beta-Oxidation (M00087)
